Ascorbate and aldarate metabolism in Acinetobacter baumannii OIFC099
Subsystem of AGORA2 Acinetobacter baumannii OIFC099, a genome-scale metabolic model of Acinetobacter baumannii OIFC099, version 2.01. It holds 5 reactions and 4 genes.

reaction | equation | compartment | EC | gene rule | PMID
ARABTH: L-Arabinonate hydro-lyase | L-Arabinonate <=> 2-Dehydro-3-deoxy-L-pentonate + H2O | cytosol | 4.2.1.25 | ACIN5099_RS19755 | -
GALCTD: galactarate dehydratase | D-Galactarate => 5-Dehydro-4-deoxy-D-glucarate + H2O | cytosol | 4.2.1.42 | ACIN5099_RS07585 | -
D4DGCDi: 5-Dehydro-4-deoxy-D-glucarate hydro-lyase (decarboxylating), irreversible | 5-Dehydro-4-deoxy-D-glucarate + H+ => 2,5-Dioxopentanoate + CO2 + H2O | cytosol | - | ACIN5099_RS07570 | -
GLCRD: glucarate dehydratase | D-glucarate(2-) => 5-Dehydro-4-deoxy-D-glucarate + H2O | cytosol | 4.2.1.40 | ACIN5099_RS07575 | -
GLCRHL: D-glucarate hydro-lyase | D-glucarate(2-) => 2-Dehydro-3-deoxy-D-glucarate + H2O | cytosol | 4.2.1.40 | ACIN5099_RS07575 | -

Genes: ACIN5099_RS19755, ACIN5099_RS07570, ACIN5099_RS07585, ACIN5099_RS07575